Pathway: Oxidative phosphorylation - Bacillus anthracis A16R
KEGG pathway banr00190
Organism: Bacillus anthracis A16R (Prokaryotes > Bacteria > Bacilli > Bacillus)
Genes are placed on KEGG's reference pathway by orthology. The organism may not use every step.
Class: Metabolism > Energy metabolism

## Reactions
- Succinate + Quinone => Fumarate + Hydroquinone. Quinone + Succinate <=> Hydroquinone + Fumarate (R02164, EC 1.3.5.1). Catalysed by succinate dehydrogenase flavoprotein subunit: A16R_60375; succinate dehydrogenase iron-sulfur subunit: A16R_48100; succinate dehydrogenase cytochrome b subunit: A16R_48130.
- Ubiquinone + NADH + H+ => Ubiquinol + NAD+. Ubiquinone + NADH + H+ + 4 H+ <=> Ubiquinol + NAD+ + 4 H+ (R11945, EC 7.1.1.2). Catalysed by NADH-quinone oxidoreductase subunit A: A16R_56180; NADH-quinone oxidoreductase subunit B: A16R_56170; NADH-quinone oxidoreductase subunit C: A16R_56160; NADH-quinone oxidoreductase subunit D: A16R_56150; NADH-quinone oxidoreductase subunit H: A16R_56140; NADH-quinone oxidoreductase subunit I: A16R_56130; NADH-quinone oxidoreductase subunit J: A16R_56120; NADH-quinone oxidoreductase subunit K: A16R_56110; NADH-quinone oxidoreductase subunit L: A16R_56100; NADH-quinone oxidoreductase subunit M: A16R_56090; NADH-quinone oxidoreductase subunit N: A16R_56080.

## Other genes on the map
- A16R_53900: pyridine nucleotide-disulfide oxidoreductase [K03885; EC 1.6.5.9]
- A16R_52420: FAD-dependent oxidoreductase [K03885; EC 1.6.5.9]
- A16R_52550: FAD-dependent oxidoreductase [K03885; EC 1.6.5.9]
- A16R_16040: menaquinol-cytochrome C reductase [K03886; EC 7.1.1.8]
- A16R_16050: cytochrome b6 [K03887; EC 7.1.1.8]
- A16R_16060: cytochrome C oxidase Cbb3 [K03888; EC 7.1.1.8]
- A16R_42120: protoheme IX farnesyltransferase [K02257; EC 2.5.1.141]
- A16R_42080: cytochrome c oxidase subunit IVB [K02277; EC 7.1.1.9]
- A16R_42090: cytochrome (ubi)quinol oxidase subunit III [K02276; EC 7.1.1.9]
- A16R_42100: cytochrome c oxidase subunit I [K02274; EC 7.1.1.9]
- A16R_42110: cytochrome c oxidase subunit II [K02275; EC 7.1.1.9]
- A16R_42130: heme A synthase [K02259; EC 1.17.99.9]
- A16R_07690: cytochrome aa3 quinol oxidase subunit IV [K02829; EC 7.1.1.5]
- A16R_07700: cytochrome aa3 quinol oxidase subunit III [K02828; EC 7.1.1.5]
- A16R_07710: cytochrome aa3 quinol oxidase subunit I [K02827; EC 7.1.1.5]
- A16R_07720: cytochrome aa3 quinol oxidase subunit II [K02826; EC 7.1.1.5]
- A16R_20030: cytochrome ubiquinol oxidase subunit I [K00425; EC 7.1.1.7]
- A16R_51100: cytochrome ubiquinol oxidase subunit I [K00425; EC 7.1.1.7]
- A16R_55360: cytochrome ubiquinol oxidase subunit I [K00425; EC 7.1.1.7]
- A16R_42460: cytochrome C oxidase assembly protein [K00426; EC 7.1.1.7]
- A16R_20040: cytochrome d ubiquinol oxidase subunit II [K00426; EC 7.1.1.7]
- A16R_51110: cytochrome d ubiquinol oxidase subunit II [K00426; EC 7.1.1.7]
- A16R_55370: hypothetical protein [K00426; EC 7.1.1.7]
- A16R_56260: F0F1 ATP synthase subunit alpha [K02111; EC 7.1.2.2, 7.2.2.1]
- A16R_60655: F0F1 ATP synthase subunit beta [K02112; EC 7.1.2.2, 7.2.2.1]
- A16R_56250: F0F1 ATP synthase subunit gamma [K02115]
- A16R_56270: F0F1 ATP synthase subunit delta [K02113]
- A16R_56220: F0F1 ATP synthase subunit epsilon [K02114]
- A16R_56300: F0F1 ATP synthase subunit A [K02108]
- A16R_56280: ATP synthase F0 subunit B [K02109]
- A16R_56290: F0F1 ATP synthase subunit C [K02110]
- A16R_29020: manganese-dependent inorganic pyrophosphatase [K15986; EC 3.6.1.1]
- A16R_54660: pyrophosphatase PpaX [K06019; EC 3.6.1.1]
- A16R_42620: RNA degradosome polyphosphate kinase [K00937; EC 2.7.4.1]

## Modules complete in this genome
- Cytochrome bc1 complex respiratory unit (M00151)
- Cytochrome c oxidase, prokaryotes (M00155)
- Cytochrome aa3-600 menaquinol oxidase (M00416)
- F-type ATPase, prokaryotes and chloroplasts (M00157)
